Biosynthesis of unsaturated fatty acids in Roseburia intestinalis M50/1
Subsystem of Roseburia_intestinalis_M50/1_SEED_model (LuisSoares/MMinte), a genome-scale metabolic model of Roseburia intestinalis M50/1. It holds 10 reactions and 1 gene.
The model file names no subsystems; reactions are grouped by the subsystem or pathway that their identifiers have in BiGG, VMH, KEGG or MetaCyc, so a group may be only a fragment of its pathway.

1. rxn11713 (rxn11713_c0), EC 3.1.2.2
   H2O + alpha-Linolenoyl-CoA <-> CoA + 2 H+ + Linolenate  (cytosol_0)
   Genes: fig|657315.3.peg.2124

2. rxn11714 (rxn11714_c0), EC 3.1.2.2
   H2O + (5Z,8Z,11Z,14Z,17Z)-Icosapentaenoyl-CoA <-> CoA + 2 H+ + Eicosapentaenoic acid  (cytosol_0)
   Genes: fig|657315.3.peg.2124

3. Linoleoyl-CoA hydrolase (rxn11712_c0), EC 3.1.2.-, 3.1.2.2
   H2O + Linoleoyl-CoA <-> CoA + 2 H+ + Linoleate  (cytosol_0)
   Genes: fig|657315.3.peg.2124

4. Oleoyl-CoA hydrolase (rxn11711_c0), EC 3.1.2.-, 3.1.2.2
   H2O + Oleoyl-CoA <-> CoA + 2 H+ + Oleate  (cytosol_0)
   Genes: fig|657315.3.peg.2124

5. rxn11718 (rxn11718_c0), EC 3.1.2.2
   H2O + Arachidonyl-CoA <-> CoA + 2 H+ + Arachidonate  (cytosol_0)
   Genes: fig|657315.3.peg.2124

6. Icosanoyl-CoA hydrolase (rxn11710_c0), EC 3.1.2.2
   H2O + Icosanoyl-CoA <-> CoA + 2 H+ + Arachidic acid  (cytosol_0)
   Genes: fig|657315.3.peg.2124

7. rxn11715 (rxn11715_c0), EC 3.1.2.2
   H2O + (4Z,7Z,10Z,13Z,16Z,19Z)-Docosahexaenoyl-CoA <-> CoA + 2 H+ + Docosahexaenoic acid  (cytosol_0)
   Genes: fig|657315.3.peg.2124

8. Stearoyl CoA hydrolase (rxn08444_c0), EC 3.1.2.2
   H2O + strcoa <-> CoA + H+ + ocdca  (cytosol_0)
   Genes: fig|657315.3.peg.2124

9. rxn11717 (rxn11717_c0), EC 3.1.2.2
   H2O + 8,11,14-Icosatrienoyl-CoA <-> CoA + 2 H+ + 8,11,14-Icosatrienoate  (cytosol_0)
   Genes: fig|657315.3.peg.2124

10. rxn11716 (rxn11716_c0), EC 3.1.2.2
   H2O + gamma-Linolenoyl-CoA <-> CoA + 2 H+ + Gamolenic acid  (cytosol_0)
   Genes: fig|657315.3.peg.2124